lane821s003041_shovill (franciscozorrilla/soil_auxo): Exchange and demand reactions
Organism: an organism or community that the file does not name
184 reactions.

Boundary reactions, cytosol, leaves the system: Heme O C49H56FeN4O5; Lipoate (protein bound); Molybdate; (2R,4S)-2-methyl-2,3,3,4-tetrahydroxytetrahydrofuran; Siroheme.

Boundary reactions, extracellular space, both ways: 2,3-diaminopropionate; 2,5-diketo-D-gluconate; 2-Dehydro-D-gluconate; 3 AMP; 3 CMP; 3-Methylbutanoic acid; 3 UMP; 4-Aminobutanoate; 4-Hydroxy-benzyl alcohol; 4-Hydroxyphenylacetate; 5-Dehydro-D-gluconate; 5-Methylcytosine; 5-Oxoproline; L-alanine-D-glutamate-meso-2,6-diaminoheptanedioate; L Arabinitol; Acetate; Acetoacetate; Acetaldehyde; N-Acetyl-D-glucosamine; N-Acetyl-L-glutamate; R Acetoin; 2-Oxoglutarate; Beta-Alanine; Ala L asp L; Ala L glu L; D-Alanine; L-Alanine; D-Alanyl-D-alanine; Allantoin; N-Acetyl-D-glucosamine(anhydrous)N-Acetylmuramic acid; L-Arabinose; Arbutin 6-phosphate; Arbutin; L-Arginine; Arsenite; Arsenate; D-Aspartate; L-Aspartate; Biotin; Butyrate (n-C4:0); Butanesulfonate; Benzoate; Calcium; Cellobiose; Cys Gly; Choline; Citrate; Chloride; CO2; Co2+; Copper; L-Cysteine; Cytidine; 2,3-dihydroxybenzoate; Decanoate (n-C10:0); Deoxycytidine; Dodecanoate (n-C12:0); Diacetyl; Deoxyribose; Enterochelin; Ethanolamine; Ethanesulfonate; Ethanol; Fe2+; Iron (Fe3+); Ferrypyoverdine P putida KT2440 specific; Fe-enterobactin; Folate; Formate; D-Fructose; Fumarate; D-Galacturonate; D-Glucosamine; D-Glucose; D-Glucarate; D-Glucuronate; L-Glutamine; L-Glutamate; Gly asn L; Gly asp L; Glycine; Gly glu L; Gly pro L C7H12N2O3; Glycine betaine; Glycerol 3-phosphate; Glycerol; Glycolate; Oxidized glutathione; Reduced glutathione; Guanine; Hydrogen; Hydrogen peroxide; H2O; Hydrogen sulfide; H+; Bicarbonate; Hexadecanoate (n-C16:0); Hexanesulfonate; L-Histidine; Hexanoate (n-C6:0); Hypoxanthine; Isobutyrate; L-Isoleucine; Myo-Inositol; Isethionic acid; Isethionate; Potassium; Lactose; L-Leucine; Lipoate; L-Lysine; D-Malate; L-Malate; Maltose; Maltohexaose; D-Mannose; Methanol; Met L ala L C8H16N2O3S; D-Methionine; L-Methionine; L methionine R oxide; L Methionine S oxide; Magnesium; Manganese; D-Mannitol 1-phosphate; D-Mannitol; Molybdate; Methanesulfonate; Ammonium; Nitrite; Nitrate; Nitric oxide; O2; Octadecenoate (n-C18:1); Octanoate (n-C8:0); Ornithine; Orotate; Oxalate; Phenylacetic acid; Phosphate; (R)-Pantothenate; Propionate (n-C3:0); Propanoyl phosphate; 1-Propanol; L-Proline; L-Prolinylglycine; Pentanoate; Putrescine; Pyoverdine P putida specific; Pyruvate.

Boundary reactions, extracellular space, both ways: D-Ribose; Riboflavin C17H20N4O6; L-Rhamnose; Sulfur; D-Serine; L-Serine; Shikimate; Sulfite; Sulfate; Spermidine; Succinate; Sucrose; Sulfoacetate; L-tartrate; Taurine; L-Threonine; Thymidine; Alpha,alpha'-Trehalose 6-phosphate; Trehalose; L-Tryptophan; Thiosulfate; L-Tyrosine; Undecaprenyl phosphate; Uracil; Urate; Uridine; L-Valine; Xanthine; Zinc.